GCF_020709455.1 (pascalaldo/bigg_models_data): Fructose and mannose metabolism
Organism: an organism or community that the file does not name
8 reactions and 13 genes.
The model file names no subsystems; reactions are grouped by the subsystem or pathway that their identifiers have in BiGG, VMH, KEGG or MetaCyc, so a group may be only a fragment of its pathway.

1. A6PAG
   ATP + D-Galactose -> ADP + D-Galactose 6-phosphate + H+  (cytosol)
   Genes: CLOINNGCF_020709455_13835

2. A6PAG2
   ATP + Beta D-Galactose -> ADP + D-Galactose 6-phosphate + H+  (cytosol)
   Genes: CLOINNGCF_020709455_13835

3. ABFPT2
   ATP + Beta-D-fructose -> ADP + D-Fructose 6-phosphate + H+  (cytosol)

4. CD6P
   CTP + D-Fructose 6-phosphate -> CDP + D-Fructose 1,6-bisphosphate + H+  (cytosol)
   Genes: CLOINNGCF_020709455_13350

5. ID6P
   D-Fructose 6-phosphate + ITP -> D-Fructose 1,6-bisphosphate + H+ + IDP  (cytosol)
   Genes: CLOINNGCF_020709455_13350

6. UTP:D-fructose-6-phosphate 1-phosphotransferase EC:2.7.1.11
   D-Fructose 6-phosphate + UTP -> D-Fructose 1,6-bisphosphate + H+ + UDP  (cytosol)
   Genes: CLOINNGCF_020709455_13350
   MetaNetX MNXR105312

7. D Fructose 1 phosphate D glyceraldehyde 3 phosphate lyase, EC 4.1.2.13
   D-Fructose 1-phosphate <-> Dihydroxyacetone phosphate + D-Glyceraldehyde  (cytosol)
   Genes: CLOINNGCF_020709455_05900 or CLOINNGCF_020709455_05955 or CLOINNGCF_020709455_09335 or CLOINNGCF_020709455_12695 or CLOINNGCF_020709455_16140 or CLOINNGCF_020709455_18750 or CLOINNGCF_020709455_18920
   Rhea 30851, 30852; KEGG R02568; MetaNetX MNXR99460

8. D sorbitol dehydrogenase  D fructose producing, EC 1.1.1.14, 1.1.1.15
   NAD+ + D-Sorbitol -> D-Fructose + H+ + NADH  (cytosol)
   Genes: CLOINNGCF_020709455_06655 or CLOINNGCF_020709455_18915 or CLOINNGCF_020709455_18950 or CLOINNGCF_020709455_19195
   Rhea 33031, 33032; KEGG R00875; MetaNetX MNXR104283